One subsystem of fwgem Ectocarpus sp6 SP, a genome-scale metabolic model of Ectocarpus: 4 reactions and 14 genes.

reaction | equation | compartment | EC | gene rule | PMID
RXN-16094 | malonyl-CoA + linoleoyl-CoA + H+ → (11Z,14Z)-3-oxoicosadienoyl-CoA + CO2 + coenzyme A | cytosol | - | (Ecto_sp6_S_contig7_16107_1) or (Ecto_sp6_S_contig46_12608_1) or (Ecto_sp6_S_contig8_16982_1) or (Ecto_sp6_S_contig125_2408_1) or (Ecto_sp6_S_contig160_4620_1) or (Ecto_sp6_S_contig302_9310_1 and Ecto_sp6_S_contig64_15270_1) or (Ecto_sp6_S_contig302_9310_1) or (Ecto_sp6_S_contig46_12609_1) or (Ecto_sp6_S_contig64_15270_1) | -
RXN-16095 | (11Z,14Z)-3-oxoicosadienoyl-CoA + NADPH + H+ → (3R,11Z,14Z)-3-hydroxyicosadienoyl-CoA + NADP+ | cytosol | - | Ecto_sp6_S_contig12_2148_1 | -
RXN-16096 | (3R,11Z,14Z)-3-hydroxyicosadienoyl-CoA → (2E,11Z,14Z)-icosatrienoyl-CoA + H2O | cytosol | - | (Ecto_sp6_S_contig59_14518_1) or (Ecto_sp6_S_contig74_16507_1) | -
RXN-16097 | (2E,11Z,14Z)-icosatrienoyl-CoA + NADPH + H+ → (11Z,14Z)-icosadienoyl-CoA + NADP+ | cytosol | - | (Ecto_sp6_S_contig75_16644_1) or (Ecto_sp6_S_contig35_10466_1) or (Ecto_sp6_S_contig16_4543_1) | -

Subsystem: arachidonate biosynthesis IV (8-detaturase, lower eukaryotes)